Subdoligranulum variabile DSM 15176 (cgj-tang/MAMBO_MCMC_run): Oxidative Phosphorylation
Organism: Subdoligranulum variabile DSM 15176
4 reactions and 6 genes.
The model file names no subsystems; reactions are grouped by the subsystem or pathway that their identifiers have in BiGG, VMH, KEGG or MetaCyc, so a group may be only a fragment of its pathway.

1. calcium transport via ABC system, EC 3.6.3, 3.6.3.8
   ATP [cytosol] + calcium(2+) [extracellular] + Water [cytosol] -> ADP [cytosol] + calcium(2+) [cytosol] + proton [cytosol] + hydrogenphosphate [cytosol]

2. D-lactate dehydrogenase, EC 1.1.2.4
   (R)-lactate + Ubiquinone-8 -> pyruvate + Ubiquinol-8  (cytosol)
   Genes: 0000000.0.peg.1031 [g431] or 0000000.0.peg.2510 [g432] or 0000000.0.peg.2858 [g433] or 0000000.0.peg.3246 [g434] or 0000000.0.peg.4204 [g435] or 0000000.0.peg.5157 [g436]

3. fumarate reductase, EC 1.3.99.1
   Fumarate + Ubiquinol-8 -> Ubiquinone-8 + Succinate  (cytosol)

4. succinate dehydrogenase (irreversible), EC 1.3.5.2
   Ubiquinone-8 + Succinate -> Fumarate + Ubiquinol-8  (cytosol)

Genes: 0000000.0.peg.1031, 0000000.0.peg.2510, 0000000.0.peg.2858, 0000000.0.peg.3246, 0000000.0.peg.4204, 0000000.0.peg.5157